Exchange and demand reactions in Mycobacteroides abscessus ATCC 19977
Subsystem of KBase model GCF_000069185.1, a genome-scale metabolic model of Mycobacteroides abscessus ATCC 19977. It holds 102 reactions.

Boundary reactions, extracellular space, leaves the system: Gly-Gln; L-Serine; Amylotriose; BET; Gly-Cys; D-Alanine; GABA; Cytosine; L-methionine R-oxide; Sulfoacetate; Deoxyguanosine; hexanesulfonate; Gly-Met; Taurine; Thymidine; Maltohexaose; L-Cysteate; Inosine; gly-asp-L; Vitamin B12; Deoxycytidine; Gly-Phe; Isethionate; Thiamin; D-Methionine; Hg2+; Maltose; Nitrite; MOPS; Ala-His; Adenosine; Uracil; Uridine; Cys-Gly; H2S2O3; L-Glutamine; Ala-Gln; L-Valine; Cd2+; Cbl; L-alanylglycine; Ala-Leu; L-Methionine S-oxide; L-Arabinose; Pb; L-Methionine; Allantoin; CO2; Vitamin B12r; Gly-Tyr; Guanosine; ala-L-asp-L; Gly-Leu; methanesulfonate; ala-L-glu-L; L-Lysine; Nitrate; gly-glu-L; Cytidine; Deoxyadenosine; met-L-ala-L; Deoxyinosine; Aminoethanol; L-Leucine; gly-pro-L; Glycerol; PPi; L-Proline; Deoxyuridine; ethanesulfonate; Glycine; L-Isoleucine; D-Mannose; XAN; HYXN; D-Serine; butanesulfonate; ala-L-Thr-L; Fe(III)dicitrate; gly-asn-L; Citrate.
Boundary reactions, extracellular space, both ways: Ni2+; Ca2+; O2; H+; Sulfate; Cl-; Mn2+; fe3; K+; Co2+; Phosphate; Cu2+; Zn2+; Mg; D-Glucose; NH3; Na+; H2O.
Boundary reactions, cytosol, leaves the system: Biomass; glycogen(n-1); S-Adenosyl-4-methylthio-2-oxobutanoate.